L-proline biosynthesis I in Stanieria cyanosphaera
Subsystem of Stanieria-Cyanosphaera (paromita98/RECONSTRUCTION-OF-GENOME-SCALE-METABOLIC-MODEL), a genome-scale metabolic model of Stanieria cyanosphaera. It holds 9 reactions and 3 genes.

1. ATP:L-glutamate 5-phosphotransferase (rxn00179_c0), EC 2.7.2.11
   ATP + L-Glutamate ⇌ ADP + L-Glutamyl 5-phosphate  (cytosol)
   Genes: NC_019748_1_3544501_3545604

2. L-glutamate-5-semialdehyde:NADP+ 5-oxidoreductase (phosphorylating) (rxn02373_c0), EC 1.2.1.41
   H+ + NADPH + L-Glutamyl 5-phosphate → Phosphate + NADP + L-Glutamate5-semialdehyde  (cytosol)
   Genes: NC_019748_1_1988367_1989584 or NC_019748_1_3974455_3975576

3. L-glutamate 5-semialdehyde dehydratase (spontaneous) (rxn02374_c0)
   L-Glutamate5-semialdehyde → H2O + H+ + 1-Pyrroline-5-carboxylate  (cytosol)

4. L-Proline:NAD+ 5-oxidoreductase (rxn00929_c0), EC 1.5.1.2
   2 H+ + NADH + 1-Pyrroline-5-carboxylate → NAD + L-Proline  (cytosol)

5. proline oxidase (rxn13741_c0), EC 1.5.1.2
   L-Proline + Ubiquinone-8 → H+ + 1-Pyrroline-5-carboxylate + Ubiquinol-8  (cytosol)

6. L-Proline:NADP+ 5-oxidoreductase (rxn00931_c0), EC 1.5.1.2
   2 H+ + NADPH + 1-Pyrroline-5-carboxylate → NADP + L-Proline  (cytosol)

7. trans-4-Hydroxy-L-proline:NAD+ 5-oxidoreductase (rxn02356_c0), EC 1.5.1.2
   NAD + trans-4-Hydroxy-L-proline → 2 H+ + NADH + 3-Hydroxy-L-1-pyrroline-5-carboxylate  (cytosol)

8. trans-4-Hydroxy-L-proline:NADP+ 5-oxidoreductase (rxn02358_c0), EC 1.5.1.2
   NADP + trans-4-Hydroxy-L-proline → 2 H+ + NADPH + 3-Hydroxy-L-1-pyrroline-5-carboxylate  (cytosol)

9. (S)-4-Amino-5-oxopentanoate:NADP+ 5-oxidoreductase (rxn02990_c0), EC 1.2.1.41
   NADPH + L-Glutamyl 1-phosphate → Phosphate + NADP + L-Glutamate1-semialdehyde  (cytosol)
   Genes: NC_019748_1_1988367_1989584 or NC_019748_1_3974455_3975576